Nucleotide metabolism in an organism or community that the file does not name
Subsystem of workspaceWorkingMsiModel25Aug (franciscozorrilla/Chalmers-iGEM2018), a genome-scale metabolic model of an organism or community that the file does not name. It holds 58 reactions and 122 genes.

- ATP + H2O -> AMP + PPi in the system. Nucleoside-Triphosphate Diphosphatase (EC 3.6.1.19), encoded by ITPA.
- CDP + GDP <-> CMP + GTP in the system. HMR_3967 (EC 2.7.4.14), encoded by CMPK1.
- ADP + CDP <-> ATP + CMP in the system. HMR_4024 (EC 2.7.4.14, 2.7.4.25), encoded by CMPK1 or CMPK2.
- ATP + thymidine -> ADP + dTMP in the system. HMR_4054 (EC 2.7.1.21), encoded by TK1 or TK2.
- GTP + H2O -> GDP + Pi in the system. HMR_4136 (EC 3.6.5.1, 3.6.5.2, 3.6.5.3, 3.6.5.4, 3.6.5.5, 3.6.5.6), encoded by ENTPD2 or DNM2 or DNM1L or DNM1 or ENTPD1 or ENTPD3 or CANT1 or ENTPD5 or ENTPD8 or ENTPD4 or ENTPD6 or DNM3 or EEF1A2 or EFL1 or EEF1A1 or GFM2 or EEF2 or GFM1 or TUFM.
- ATP + cytidine -> ADP + CMP in the system. HMR_4180 (EC 2.7.1.48), encoded by UCK1 or UCK2 or UCKL1.
- ATP + sulfate -> adenylyl sulfate + PPi in the system. HMR_4185 (EC 2.7.7.4), encoded by PAPSS1 or PAPSS2.
- adenylyl sulfate + ATP -> ADP + PAPS in the system. HMR_4186 (EC 2.7.1.25), encoded by PAPSS1 or PAPSS2.
- H2O + IDP -> IMP + Pi in the system. HMR_4342 (EC 3.6.1.5, 3.6.1.6), encoded by ENTPD2 or ENTPD1 or ENTPD3 or CANT1 or ENTPD5 or ENTPD8 or ENTPD4 or ENTPD6.
- 5,6-Dihydrouracil + NAD+ <-> H+ + NADH + uracil in the system. HMR_4344 (EC 1.3.1.1), no gene assigned.
- 2-deoxy-D-ribose-1-phosphate + uracil <-> deoxyuridine + Pi in the system. HMR_4680 (EC 2.4.2.3), encoded by UPP2 or UPP1.
- ATP + deoxyuridine -> ADP + dUMP in the system. HMR_4641 (EC 2.7.1.21), encoded by TK1 or TK2.
- ADP + dUDP <-> ATP + dUMP in the system. HMR_3968 (EC 2.7.4.9), encoded by DTYMK.
- ATP + dUMP -> ADP + dUDP in the system. HMR_4640 (EC 2.7.4.4, 2.7.4.9), encoded by DTYMK.
- dUDP + H2O -> dUMP + Pi in the system. HMR_3965 (EC 3.6.1.23), encoded by DUT.
- dCDP + H2O -> dCMP + Pi in the system. HMR_4516 (EC 3.6.1.12), encoded by DCTPP1.
- dCMP + H2O -> dUMP + NH3 in the system. HMR_4507 (EC 3.5.4.12), encoded by DCTD.
- dCDP + dGDP <-> dCMP + dGTP in the system. HMR_8450 (EC 2.7.4.14), encoded by CMPK1.
- 2 dCDP <-> dCMP + dCTP in the system. HMR_8452 (EC 2.7.4.14), encoded by CMPK1.
- dADP + dCDP <-> dATP + dCMP in the system. HMR_8454 (EC 2.7.4.14), encoded by CMPK1.
- 0.3 dATP + 0.2 dCTP + 0.2 dGTP + 0.3 dTTP -> DNA + PPi in the system. HMR_7160 (EC 2.7.7.7), encoded by REV3L or POLA2 or POLQ or POLD1 or POLB or POLD3 or POLE2 or POLI or POLA1 or POLD2 or RFC5 or PAPD7 or POLE4 or POLK or POLM or POLN or MYBBP1A or POLG or POLE3 or POLL or POLH or POLD4 or POLE or POLG2.
- DNA + H2O -> 0.3 dAMP + 0.2 dCMP + 0.2 dGMP + 0.3 dTMP in the system. HMR_7163 (EC 3.1.11.2), encoded by RAD1 or RAD9A or TREX2 or TREX1.
- 2 dADP <-> dAMP + dATP in the system. HMR_7802 (EC 2.7.4.3), encoded by AK5.
- dADP + UDP <-> dATP + UMP in the system. HMR_7869 (EC 2.7.4.14), encoded by CMPK1.
- CDP + dADP <-> CMP + dATP in the system. HMR_8469 (EC 2.7.4.14), encoded by CMPK1.
- dADP + dGDP <-> dATP + dGMP in the system. HMR_8481, no gene assigned.
- CDP + UDP <-> CTP + UMP in the system. HMR_7863 (EC 2.7.4.14), encoded by CMPK1.
- 0.18 ATP + 0.3 CTP + 0.34 GTP + 0.18 UTP -> PPi + RNA in the system. HMR_7161 (EC 2.7.7.6, 2.7.7.19, 2.7.7.52), encoded by POLR2J or POLR3B or RIPOR1 or POLR2B or POLR3E or ZNRD1 or POLR1A or ZCCHC6 or PAPOLA or POLR2E or POLRMT or POLR2F or POLR2C or POLR2I or MTPAP or POLR3G or PAPOLG or POLR3GL or POLR1B or POLR3F or ZCCHC11 or POLR1E or POLR2D or POLR2K or POLR3A or TUT1 or POLR3K or POLR2H or PAPD4 or POLR2G or POLR3D or POLR1C or REG3A or POLR2L or NQO1 or POLR2A or POLR3C or POLR1D or PAPOLB.
- H2O + RNA -> 0.18 AMP + 0.3 CMP + 0.34 GMP + 0.18 UMP in the system. HMR_7164 (EC 3.1.11.2), encoded by RAD1 or RAD9A or TREX2 or TREX1.
- 2 UDP <-> UMP + UTP in the system. HMR_7865 (EC 2.7.4.14), encoded by CMPK1.
- GDP + UDP <-> GTP + UMP in the system. HMR_7867 (EC 2.7.4.14), encoded by CMPK1.
- dCDP + UDP <-> dCTP + UMP in the system. HMR_7871 (EC 2.7.4.14), encoded by CMPK1.
- CDP + dCDP <-> CMP + dCTP in the system. HMR_8471 (EC 2.7.4.14), encoded by CMPK1.
- dGDP + UDP <-> dGTP + UMP in the system. HMR_7873 (EC 2.7.4.14), encoded by CMPK1.
- CDP + dGDP <-> CMP + dGTP in the system. HMR_8448 (EC 2.7.4.14), encoded by CMPK1.
- H2O + UTP -> Pi + UDP in the system. HMR_4061 (EC 3.6.1.39, 3.6.1.5), encoded by ENTPD1 or ENTPD3 or ENTPD8.
- dCDP + UDP <-> dCMP + UTP in the system. HMR_8456 (EC 2.7.4.14), encoded by CMPK1.
- CDP + dCDP <-> CTP + dCMP in the system. HMR_8460 (EC 2.7.4.14), encoded by CMPK1.
- 2 CDP <-> CMP + CTP in the system. HMR_8465 (EC 2.7.4.14), encoded by CMPK1.
- dCDP + GDP <-> dCMP + GTP in the system. HMR_8461 (EC 2.7.4.14, 2.7.4.3), encoded by AK5 or CMPK1.
- ADP + dCMP <-> ATP + deoxycytidine in the system. HMR_8477 (EC 2.7.1.74), encoded by DCK.
- dCMP + UDP <-> deoxycytidine + UTP in the system. HMR_8479 (EC 2.7.1.74), encoded by DCK.
- CDP + UDP <-> CMP + UTP in the system. HMR_8467 (EC 2.7.4.14), encoded by CMPK1.
- ATP + deoxyadenosine -> ADP + dAMP in the system. HMR_4633 (EC 2.7.1.76), encoded by ADA.
- 10-formyl-THF + GAR -> N-formyl-GAR + THF in the system. HMR_4806 (EC 2.1.2.2), encoded by GART.
- guanosine + H2O -> NH3 + xanthosine in the system. HMR_5394 (EC 3.5.4.15), no gene assigned.
- 0.18 ADP + 0.3 CDP + 0.34 GDP + 0.18 UDP -> Pi + RNA in the system. HMR_7162 (EC 2.7.7.8), encoded by PNPT1.
- ADP + GDP <-> AMP + GTP in the system. HMR_7800 (EC 2.7.4.10, 2.7.4.3), encoded by AK3 or AK5.
- ADP + dITP <-> ATP + dIDP in the system. HMR_7878 (EC 2.7.4.6), encoded by NME1-NME2 or NME1 or NME1-NME2 or NME3 or NME4 or NME5 or ENSG00000123009 or NME7 or NME6 or NME1 or NME2 or NME4.
- dITP + H+ + H2O -> dIMP + PPi in the system. HMR_7879 (EC 3.6.1.19), encoded by ITPA.
- dIMP + H2O -> deoxyinosine + H+ + Pi in the system. HMR_7880 (EC 3.1.3.-), encoded by NT5C.
- ADP-glucose + H2O -> AMP + glucose-1-phosphate in the system. HMR_8443 (EC 3.6.1.13), encoded by NUDT5 or NUDT9 or ADPRM.
- ADP-mannose + H2O -> AMP + mannose-1-phosphate in the system. HMR_8444 (EC 3.6.1.13), encoded by NUDT5 or NUDT9 or ADPRM.
- ATP + 2 H2O -> AMP + 2 Pi in the system. HMR_8474 (EC 3.6.1.5, 3.6.1.6, 3.6.1.42), encoded by ENTPD2 or ENTPD1 or ENTPD3 or CANT1 or ENTPD5 or ENTPD8 or ENTPD4 or ENTPD6.
- ATP + inosine -> ADP + IMP in the system. HMR_8484, no gene assigned.
- adenosine + Pi <-> adenine + ribose-1-phosphate in the system. HMR_8486 (EC 2.4.2.1), encoded by PNP.
- H2O + XTP -> PPi + xanthosine-5-phosphate in the system. HMR_8488 (EC 3.6.1.19), encoded by ITPA.
- H2O + ITP -> IMP + PPi in the system. HMR_8489 (EC 3.6.1.19), encoded by ITPA.